Biosynthesis of unsaturated fatty acids in Clostridium acidurici (strain ATCC 7906 / DSM 604 / KCTC 5404 / 9a)
Subsystem of Path2Models BMID000000142559, a genome-scale metabolic model of Clostridium acidurici (strain ATCC 7906 / DSM 604 / KCTC 5404 / 9a). It holds 5 reactions and 5 genes.
The model assigns no subsystems; reactions are grouped by the KEGG pathway of their KEGG reaction, so a group may be only a fragment of its pathway. Arrows are two-way because the pipeline did not curate directions.

1. R07764, EC 4.2.1.134
   H2O + (2E)-Octadecenoyl-[acp] <-> 3-Hydroxyoctadecanoyl-[acp]  (intracellular)
   Genes: Curi_c02160

2. R07763, EC 1.1.1.100
   H(+) + 3-Oxostearoyl-[acp] + NADPH <-> 3-Hydroxyoctadecanoyl-[acp] + NADP(+)  (intracellular)
   Genes: Curi_c16320 or Curi_c23440

3. R07759, EC 1.1.1.-, 1.1.1.211, 1.1.1.330
   H(+) + 3-oxooctadecanoyl-CoA(4-) + NADPH <-> 3-hydroxyoctadecanoyl-CoA(4-) + NADP(+)  (intracellular)
   Genes: Curi_c16320 or Curi_c23440

4. R07762, EC 2.3.1.179, 2.3.1.199, 2.3.1.41
   CO(2) + 3-Oxostearoyl-[acp] + holo-[acyl-carrier protein] <-> carboxyacetyl-[acyl-carrier protein] + palmitoyl-[acyl-carrier protein]  (intracellular)
   Genes: Curi_c16300

5. R07765, EC 1.3.1.93
   H(+) + NADH(2-) + (2E)-Octadecenoyl-[acp] <-> Octadecanoyl-[acyl-carrier protein] + NAD(+)  (intracellular)
   Genes: Curi_c16340

Genes: Curi_c02160, Curi_c16300, Curi_c16320, Curi_c23440, Curi_c16340